SRR9274935.asm1 (Gibbons-Lab/2021_microbiome_course_data): Folate biosynthesis
Organism: an organism or community that the file does not name
5 reactions and 3 genes.
The model file names no subsystems; reactions are grouped by the subsystem or pathway that their identifiers have in BiGG, VMH, KEGG or MetaCyc, so a group may be only a fragment of its pathway.

- Folate + H+ + NADH -> 7,8-Dihydrofolate + NAD+ in the cytosol. Dihydrofolate:NAD+ oxidoreductase (EC 1.5.1.3), encoded by k141_19_142. KEGG R02235; MetaNetX MNXR97399.
- Dihydroneopterin -> 2 Amino 4 hydroxy 6 hydroxymethyl 7 8 dihydropteridine + Glycolaldehyde in the cytosol. Dihydroneopterin aldolase, encoded by k141_19_163. MetaNetX MNXR138235.
- 2 Amino 4 hydroxy 6 hydroxymethyl 7 8 dihydropteridine + 4-Aminobenzoate -> Dihydropteroate + H2O in the cytosol. Dihydropteroate synthase, encoded by k141_19_162. MetaNetX MNXR142732.
- Folate + 2 H+ + 2 NADH -> 2 NAD+ + 5,6,7,8-Tetrahydrofolate in the cytosol. 5,6,7,8-Tetrahydrofolate:NAD+ oxidoreductase (EC 1.5.1.3), encoded by k141_19_142. KEGG R00937; MetaNetX MNXR104809.
- Folate + 2 H+ + 2 NADPH -> 2 NADP+ + 5,6,7,8-Tetrahydrofolate in the cytosol. 5,6,7,8-Tetrahydrofolate:NADP+ oxidoreductase (EC 1.5.1.3), encoded by k141_19_142. KEGG R00940; MetaNetX MNXR104810.

Genes: k141_19_142, k141_19_163, k141_19_162